Transport, solvent extrusion in an organism or community that the file does not name
Subsystem of SRR9220105.asm1 (Gibbons-Lab/2021_microbiome_course_data), a genome-scale metabolic model of an organism or community that the file does not name. It holds 19 reactions and 11 genes.
The model file names no subsystems; reactions are grouped by the subsystem or pathway that their identifiers have in BiGG, VMH, KEGG or MetaCyc, so a group may be only a fragment of its pathway.

1. Ampicilin  transport out via proton antiport TtgABC system  cytoplasmexternal (APCt5)
   Ampicillin [cytosol] + H+ [periplasm] -> Ampicillin [extracellular space] + H+ [cytosol]
   Genes: (k141_420_303 and k141_420_304 and k141_420_305) or (k141_77_35 and k141_77_36 and k141_81_20)

2. Ampicilin  transport out via proton antiport TtgABC system  periplasmexternal (APCt6)
   Ampicillin [periplasm] + H+ [periplasm] -> Ampicillin [extracellular space] + H+ [cytosol]
   Genes: (k141_420_303 and k141_420_304 and k141_420_305) or (k141_77_35 and k141_77_36 and k141_81_20)

3. Chloramphenicol extrusion (CMt2ex)
   Chloramphenicol [cytosol] + H+ [periplasm] -> Chloramphenicol [extracellular space] + H+ [cytosol]
   Genes: (k141_420_303 and k141_420_304 and k141_420_305) or (k141_77_35 and k141_77_36 and k141_81_20)

4. Chloramphenicol extrusion via ABC system (CMtexabc)
   ATP [cytosol] + Chloramphenicol [cytosol] + H2O [cytosol] -> ADP [cytosol] + Chloramphenicol [extracellular space] + H+ [cytosol] + Phosphate [cytosol]
   Genes: k141_250_66

5. Formaldehyde extrusion pump (FALDep)
   Formaldehyde [cytosol] + H+ [periplasm] -> Formaldehyde [extracellular space] + H+ [cytosol]
   Genes: k141_420_377 and k141_56_6

6. Formaldehyde extrusion  pp (FALDtpp2)
   Formaldehyde [cytosol] + H+ [periplasm] -> Formaldehyde [periplasm] + H+ [cytosol]
   Genes: k141_301_152

7. Indole 3 acetic acid export  periplasm (IND3ACtpp)
   H+ [periplasm] + Indole 3 acetate [cytosol] -> H+ [cytosol] + Indole 3 acetate [periplasm]

8. Indole transport out via proton antiport  cytosolexternal (INDOLEt5)
   H+ [periplasm] + Indole [cytosol] -> H+ [cytosol] + Indole [extracellular space]
   Genes: (k141_420_303 and k141_420_304 and k141_420_305) or (k141_77_35 and k141_77_36 and k141_81_20)

9. Indole transport out via proton antiport  periplasmexternal (INDOLEt6)
   H+ [periplasm] + Indole [periplasm] -> H+ [cytosol] + Indole [extracellular space]
   Genes: (k141_420_303 and k141_420_304 and k141_420_305) or (k141_77_35 and k141_77_36 and k141_81_20)

10. M xylene  transport out via proton antiport  cytosolexternal (MXYLt5)
   H+ [periplasm] + M-Xylene [cytosol] -> H+ [cytosol] + M-Xylene [extracellular space]
   Genes: (k141_420_303 and k141_420_304 and k141_420_305) or (k141_77_35 and k141_77_36 and k141_81_20)

11. M xylene transport out via proton antiport  periplasmexternal (MXYLt6)
   H+ [periplasm] + M-Xylene [periplasm] -> H+ [cytosol] + M-Xylene [extracellular space]
   Genes: (k141_420_303 and k141_420_304 and k141_420_305) or (k141_77_35 and k141_77_36 and k141_81_20)

12. Phenylethanol extrusiont via ABC system (PEALtabc)
   ATP [cytosol] + H2O [cytosol] + Phenylethyl alcohol [cytosol] -> ADP [cytosol] + H+ [cytosol] + Phenylethyl alcohol [extracellular space] + Phosphate [cytosol]
   Genes: k141_250_66

13. P xylene  transport out via proton antiport  cytosolexternal (PXYLt5)
   H+ [periplasm] + P-methyltoluene [cytosol] -> H+ [cytosol] + P-methyltoluene [extracellular space]
   Genes: (k141_420_303 and k141_420_304 and k141_420_305) or (k141_77_35 and k141_77_36 and k141_81_20)

14. P xylene transport out via proton antiport  periplasmexternal (PXYLt6)
   H+ [periplasm] + P-methyltoluene [periplasm] -> H+ [cytosol] + P-methyltoluene [extracellular space]
   Genes: (k141_420_303 and k141_420_304 and k141_420_305) or (k141_77_35 and k141_77_36 and k141_81_20)

15. Toluene  transport out via proton antiport  cytosolexternal (TOLt5)
   H+ [periplasm] + Toluene [cytosol] -> H+ [cytosol] + Toluene [extracellular space]
   Genes: (k141_420_303 and k141_420_304 and k141_420_305) or (k141_77_35 and k141_77_36 and k141_81_20)

16. Toluene  transport out via proton antiport  cytosolperiplasm (TOLt7)
   H+ [periplasm] + Toluene [cytosol] -> H+ [cytosol] + Toluene [periplasm]
   Genes: k141_406_2

17. Toluene transport out via proton antiport  periplasmexternal (TOLt6)
   H+ [periplasm] + Toluene [periplasm] -> H+ [cytosol] + Toluene [extracellular space]
   Genes: (k141_420_303 and k141_420_304 and k141_420_305) or (k141_77_35 and k141_77_36 and k141_81_20)

18. Tetracycline transport via TtgABC  system (TTRCYCt5)
   H+ [periplasm] + Tetracycline [cytosol] -> H+ [cytosol] + Tetracycline [extracellular space]
   Genes: (k141_420_303 and k141_420_304 and k141_420_305) or (k141_77_35 and k141_77_36 and k141_81_20)

19. Tetracycline Efflux  MSF (TTRCYCt7pp)
   H+ [periplasm] + Tetracycline [cytosol] -> H+ [cytosol] + Tetracycline [periplasm]
   Genes: k141_406_2